EMBL GEMs Prevotella oralis ATCC 33269: 4 hydroxyphenylacetate catabolism
Organism: Prevotella oralis ATCC 33269
6 reactions and 2 genes.
The model file names no subsystems; reactions are grouped by the subsystem or pathway that their identifiers have in BiGG, VMH, KEGG or MetaCyc, so a group may be only a fragment of its pathway.

1. 4 hydroxyphenylacetate 3 monooxygenase FADH2 (4HOXPACMOF), EC 1.14.14.9
   Flavin adenine dinucleotide reduced + O2 + 4-Hydroxyphenylacetate → Flavin adenine dinucleotide oxidized + H2O + 3-4-Dihydroxyphenylacetate  (cytosol)

2. 3 4 dihydroxyphenylacetate 2 3 dioxygenase (DHPDO), EC 1.13.11.15
   O2 + 3-4-Dihydroxyphenylacetate → H+ + 2-Hydroxy-5-carboxymethylmuconate-Semialdehyde  (cytosol)
   Genes: HMPREF0663_RS05135 [WP_004369211_1]

3. 4 carboxy 2 hydroxymuconate 6 semialdehyde dehydrogenase (CMCMSAD), EC 1.2.1.60
   H2O + Nicotinamide adenine dinucleotide + 2-Hydroxy-5-carboxymethylmuconate-Semialdehyde → 2 H+ + Nicotinamide adenine dinucleotide - reduced + 5-Carboxymethyl-2-hydroxymuconate  (cytosol)

4. 5 carboxy 2 oxohept 3 enedioate decarboxylation (OPTCCL)
   H+ + 5-Carboxy-2-oxohept-3-enedioate → CO2 + 2-Hydroxyhepta-2-4-dienedioate  (cytosol)
   Genes: WP_004368695.1

5. 2hh24dd hydratase (2HH24DDH)
   H2O + 2-Hydroxyhepta-2-4-dienedioate → 4-Hydroxy-2-ketopimelate  (cytosol)

6. 4h2kpi Lyase (4H2KPILY), EC 4.1.2.52
   4-Hydroxy-2-ketopimelate → Pyruvate + Succinic semialdehyde  (cytosol)